E_coli_CFT073 (behzadk/ParaGEM): Transport, Outer Membrane
Organism: an organism or community that the file does not name
42 reactions and 40 genes.
The model file names no subsystems; reactions are grouped by the subsystem or pathway that their identifiers have in BiGG, VMH, KEGG or MetaCyc, so a group may be only a fragment of its pathway.

1. 1,4-alpha-D-glucan transport via diffusion (extracellular to periplasm) irreversible (14GLUCANtexi), EC 2.4.1.161
   1,4-alpha-D-glucan [extracellular space] -> 1,4-alpha-D-glucan [periplasm]
   Genes: AAN83432_1

2. 4-Hydroxybenzoate transport (extracellular) (4HBZtex)
   4-Hydroxybenzoate [extracellular space] <-> 4-Hydroxybenzoate [periplasm]
   Genes: AAN81834_1 or AAN82806_1

3. N-acetylneuraminate transport via diffusion (extracellular to periplasm) (ACNAMtex)
   N-Acetylneuraminate [extracellular space] <-> N-Acetylneuraminate [periplasm]
   Genes: AAN79539_1 or AAN80029_1 or AAN80807_1 or AAN81212_1 or AAN83811_1

4. Adenosine transport via diffusion (extracellular to periplasm) (ADNtex)
   Adenosine [extracellular space] <-> Adenosine [periplasm]
   Genes: AAN78999_1 or AAN83322_1

5. Arsenate transporter (extracellular to periplasm) (ASO4tex)
   Arsenate [extracellular space] <-> Arsenate [periplasm]
   Genes: AAN81834_1 or AAN82806_1

6. Butanol transport via diffusion (extracellular to periplasm) (BTOHtex)
   Butanol [extracellular space] <-> Butanol [periplasm]
   Genes: AAN81834_1 or AAN82806_1

7. Benzoate transport via diffusion (extracellular to periplasm) (BZtex)
   Benzoate [extracellular space] <-> Benzoate [periplasm]
   Genes: AAN81834_1 or AAN82806_1

8. Chloramphenicol transport via TolC system (CMtpp)
   Chloramphenicol [periplasm] + H+ [periplasm] -> H+ [cytosol] + Chloramphenicol [extracellular space]
   Genes: (AAN79058_1 and AAN79059_1 and AAN82225_1) or (AAN79059_1 and AAN81447_1 and AAN82225_1) or (AAN79059_1 and AAN82225_1 and AAN82761_1) or (AAN81447_1 and AAN82225_1 and AAN82760_1)

9. Deoxyadenosine transport via diffusion (extracellular to periplasm) (DADNtex)
   Deoxyadenosine [extracellular space] <-> Deoxyadenosine [periplasm]
   Genes: AAN78999_1 or AAN83322_1

10. Deoxycytidine transport via diffusion (extracellular to periplasm) (DCYTtex)
   Deoxycytidine [extracellular space] <-> Deoxycytidine [periplasm]
   Genes: AAN78999_1 or AAN83322_1

11. Fatty acid (dodecanoate) transport via facilitated irreversible diffusion (extracellular to periplasm) (DDCAtexi)
   Dodecanoate (n-C12:0) [extracellular space] -> Dodecanoate (n-C12:0) [periplasm]
   Genes: AAN81339_1

12. Doxorubicin transport via TolC system (DOXRBCNtpp)
   Doxorubicin [periplasm] + H+ [periplasm] -> H+ [cytosol] + Doxorubicin [extracellular space]
   Genes: (AAN79058_1 and AAN79059_1 and AAN82225_1) or (AAN79059_1 and AAN81447_1 and AAN82225_1) or (AAN79059_1 and AAN82225_1 and AAN82761_1) or (AAN81447_1 and AAN82225_1 and AAN82760_1)

13. Deoxyuridine transport via diffusion (extracellular to periplasm) (DURItex)
   Deoxyuridine [extracellular space] <-> Deoxyuridine [periplasm]
   Genes: AAN78999_1 or AAN83322_1

14. Ferric 2,3-dihydroxybenzoylserine transport via ton system (extracellular) (FE3DHBZStonex)
   Ferric 2,3-dihydroxybenzoylserine [extracellular space] + H+ [periplasm] -> H+ [cytosol] + Ferric 2,3-dihydroxybenzoylserine [periplasm]
   Genes: (AAN79289_1 and AAN79290_1 and AAN80034_1 and AAN83596_1) or (AAN79363_1 and AAN80184_1 and AAN82184_1 and AAN82185_1) or (AAN80184_1 and AAN81146_1 and AAN82184_1 and AAN82185_1)

15. Fe-enterobactin transport via ton system (extracellular) (FEENTERtonex)
   Fe-enterobactin [extracellular space] + H+ [periplasm] -> H+ [cytosol] + Fe-enterobactin [periplasm]
   Genes: (AAN79144_1 and AAN80034_1 and AAN82184_1 and AAN82185_1) or (AAN79144_1 and AAN80184_1 and AAN82184_1 and AAN82185_1)

16. Ferroxamine transport via ton system (extracellular) (FEOXAMtonex)
   Ferroxamine [extracellular space] + H+ [periplasm] -> H+ [cytosol] + Ferroxamine [periplasm]
   Genes: (AAN78679_1 and AAN80184_1 and AAN82184_1 and AAN82185_1) or (AAN78782_1 and AAN80184_1 and AAN82184_1 and AAN82185_1) or (AAN80184_1 and AAN80973_1 and AAN82184_1 and AAN82185_1) or (AAN80184_1 and AAN82184_1 and AAN82185_1 and AAN82219_1)

17. Fusidic acid transport via TolC system (FUSAtpp)
   Fusidic acid [periplasm] + H+ [periplasm] -> H+ [cytosol] + Fusidic acid [extracellular space]
   Genes: (AAN79058_1 and AAN79059_1 and AAN82225_1) or (AAN79059_1 and AAN81447_1 and AAN82225_1) or (AAN79059_1 and AAN82225_1 and AAN82761_1) or (AAN81447_1 and AAN82225_1 and AAN82760_1)

18. Guanine transport via diffusion (extracellular to periplasm) (GUAtex)
   Guanine [extracellular space] <-> Guanine [periplasm]
   Genes: AAN78999_1 or AAN81834_1 or AAN82806_1 or AAN83322_1

19. Hexadecanoate transport via facilitated irreversible diffusion (extracellular to periplasm) (HDCAtexi)
   Hexadecanoate (n-C16:0) [extracellular space] -> Hexadecanoate (n-C16:0) [periplasm]
   Genes: AAN81339_1

20. Hexadecenoate transport via facilitated irreversible diffusion (extracellular to periplasm) (HDCEAtexi)
   Hexadecenoate (n-C16:1) [extracellular space] -> Hexadecenoate (n-C16:1) [periplasm]
   Genes: AAN81339_1

21. 4-hydroxyphenylacetate transport via diffusion (extracellular to periplasm) (HPAtex)
   4-Hydroxyphenylacetate [extracellular space] <-> 4-Hydroxyphenylacetate [periplasm]
   Genes: AAN78869_1 or AAN79539_1 or AAN80029_1 or AAN80077_1 or AAN80286_1 or AAN80476_1 or AAN80807_1 or AAN81212_1 or AAN82918_1

22. Inosine transport via diffusion (extracellular to periplasm) (INStex)
   Inosine [extracellular space] <-> Inosine [periplasm]
   Genes: AAN78999_1 or AAN83322_1

23. Maltohexaose transport via diffusion (extracellular to periplasm) irreversible (MALTHXtexi)
   Maltohexaose [extracellular space] -> Maltohexaose [periplasm]
   Genes: AAN83432_1

24. MaltopentaoseMaltotriose transport via diffusion (extracellular to periplasm) irreversible (MALTPTtexi)
   Maltopentaose [extracellular space] -> Maltopentaose [periplasm]
   Genes: AAN83432_1

25. MaltoseMaltotriose transport via diffusion (extracellular to periplasm) irreversible (MALTtexi)
   Maltose [extracellular space] -> Maltose [periplasm]
   Genes: AAN83432_1

26. Maltotriose transport via diffusion (extracellular to periplasm) irreversible (MALTTRtexi)
   Maltotriose [extracellular space] -> Maltotriose [periplasm]
   Genes: AAN83432_1

27. MaltotetraoseMaltotriose transport via diffusion (extracellular to periplasm) irreversible (MALTTTRtexi)
   Maltotetraose [extracellular space] -> Maltotetraose [periplasm]
   Genes: AAN83432_1

28. Minocycline transport via TolC system (MINCYCtpp)
   H+ [periplasm] + Minocycline [periplasm] -> H+ [cytosol] + Minocycline [extracellular space]
   Genes: (AAN79058_1 and AAN79059_1 and AAN82225_1) or (AAN79059_1 and AAN81447_1 and AAN82225_1) or (AAN79059_1 and AAN82225_1 and AAN82761_1) or (AAN81447_1 and AAN82225_1 and AAN82760_1)

29. Myo-inositol phosphate transport via diffusion (extracellular to periplasm) (MINOHPtexi)
   Myo-Inositol hexakisphosphate [extracellular space] -> Myo-Inositol hexakisphosphate [periplasm]

30. Octadecanoate transport via facilitated irreversible diffusion (extracellular to periplasm) (OCDCAtexi)
   Octadecanoate (n-C18:0) [extracellular space] -> Octadecanoate (n-C18:0) [periplasm]
   Genes: AAN81339_1

31. Octadecenoate (n-C18:1) transport via facilitated irreversible diffusion (extracellular to periplasm) (OCDCEAtexi)
   Octadecenoate (n-C18:1) [extracellular space] -> Octadecenoate (n-C18:1) [periplasm]
   Genes: AAN81339_1

32. Oxalate:Formate antiporter (extracellular to periplasm) (OXFOtex)
   Oxalate [extracellular space] <-> Oxalate [periplasm]
   Genes: AAN81834_1 or AAN82806_1

33. Salmochelin S4 Fe III transport via ton system extracellular (SALCHS4FEtonex)
   H+ [periplasm] + Salmochelin-S4-Fe-III [extracellular space] -> H+ [cytosol] + Salmochelin-S4-Fe-III [periplasm]
   Genes: (AAN79144_1 and AAN80034_1 and AAN82184_1 and AAN82185_1) or (AAN79144_1 and AAN80184_1 and AAN82184_1 and AAN82185_1) or (AAN79144_1 and AAN81298_1 and AAN83107_1 and AAN83108_1) or (AAN79707_1 and AAN80184_1 and AAN82184_1 and AAN82185_1) or (AAN80184_1 and AAN81146_1 and AAN82184_1 and AAN82185_1)

34. Toluene  outer membrane porin transport (TOLtex)
   Toluene [extracellular space] <-> Toluene [periplasm]
   Genes: AAN81834_1 or AAN82806_1

35. Tetradecanoate transport via facilitated irreversible diffusion (extracellular to periplasm) (TTDCAtexi)
   Tetradecanoate (n-C14:0) [extracellular space] -> Tetradecanoate (n-C14:0) [periplasm]
   Genes: AAN81339_1

36. Tetradecenoate transport via facilitated irreversible diffusion (extracellular to periplasm) (TTDCEAtexi)
   Tetradecenoate (n-C14:1) [extracellular space] -> Tetradecenoate (n-C14:1) [periplasm]
   Genes: AAN81339_1

37. Tetracycline transport via TolC system (TTRCYCtpp)
   H+ [periplasm] + Tetracycline [periplasm] -> H+ [cytosol] + Tetracycline [extracellular space]
   Genes: (AAN79058_1 and AAN79059_1 and AAN82225_1) or (AAN79059_1 and AAN81447_1 and AAN82225_1) or (AAN79059_1 and AAN82225_1 and AAN82761_1) or (AAN81447_1 and AAN82225_1 and AAN82760_1)

38. Uridine transport via diffusion (extracellular to periplasm) (URItex)
   Uridine [extracellular space] <-> Uridine [periplasm]
   Genes: AAN78999_1 or AAN83322_1

39. Novobiocin transport via diffusion (extracellular to periplasm) (NOVBCNtex)
   Novobiocin [extracellular space] <-> Novobiocin [periplasm]
   Genes: none (spontaneous)

40. Novobiocin transport via TolC system (NOVBCNtpp)
   H+ [periplasm] + Novobiocin [periplasm] -> H+ [cytosol] + Novobiocin [extracellular space]
   Genes: (AAN79058_1 and AAN79059_1 and AAN82225_1) or (AAN79059_1 and AAN81447_1 and AAN82225_1) or (AAN79059_1 and AAN82225_1 and AAN82761_1) or (AAN81447_1 and AAN82225_1 and AAN82760_1)

41. Rifampin transport via diffusion (extracellular to periplasm) (RFAMPtex)
   Rifampin [extracellular space] <-> Rifampin [periplasm]
   Genes: none (spontaneous)

42. Rifampin transport via TolC system (RFAMPtpp)
   H+ [periplasm] + Rifampin [periplasm] -> H+ [cytosol] + Rifampin [extracellular space]
   Genes: (AAN79058_1 and AAN79059_1 and AAN82225_1) or (AAN79059_1 and AAN81447_1 and AAN82225_1) or (AAN79059_1 and AAN82225_1 and AAN82761_1) or (AAN81447_1 and AAN82225_1 and AAN82760_1)